P. pastoris model iMT1026 v3 (Ampholyt/ppa-yli-comparison): Alternate Carbon Metabolism
Organism: Komagataella phaffii GS115
6 reactions and 4 genes.

1. L-sorbitol dehydrogenase (L-sorbose-producing) (SBTD_L), EC 1.1.1.14
   NAD+ + L-Sorbitol → H+ + NADH + L-Sorbose  (cytosol)
   Genes: PAS_chr1-1_0490

2. D-sorbitol reductase (SBTR), EC 1.1.1.21
   H+ + D-Glucose + NADPH → NADP + D-Sorbitol  (cytosol)
   Genes: PAS_chr3_0744

3. D-sorbitol dehydrogenase (D-fructose producing) (SBTD_D2), EC 1.1.1.14
   NAD+ + D-Sorbitol → H+ + NADH + D-Fructose  (cytosol)
   Genes: PAS_chr1-1_0490

4. hydroxyacylglutathione hydrolase, mitochondrial (GLYOXm), EC 3.1.2.6
   H2O + (R)-S-Lactoylglutathione → H+ + Reduced glutathione + D-Lactate  (mitochondria)
   Genes: PAS_chr3_0783

5. (R,R)-butanediol dehydrogenase (BTDD_RR), EC 1.1.1.4
   NAD+ + BDOH ⇌ H+ + NADH + (R)-Acetoin  (cytosol)
   Genes: PAS_chr1-1_0490

6. Acetaldehyde condensation (ACALDCD)
   2 Acetaldehyde → (R)-Acetoin  (cytosol)
   Genes: PAS_chr3_0188

Genes: PAS_chr1-1_0490, PAS_chr3_0744, PAS_chr3_0783, PAS_chr3_0188